Psychrobacter_sp_A36_bc80_testmultiplegenomes (TheMEMOLab/SalmonMicrobialGenomeAtlas_SMGA): Glyoxylate and dicarboxylate metabolism
Organism: an organism or community that the file does not name
6 reactions and 17 genes.

- Formate + Nicotinamide adenine dinucleotide => Carbon dioxide + Nicotinamide adenine dinucleotide - reduced in the cytosol. Formate Dehydrogenase (EC 1.2.1.2), encoded by Psychrobacter_sp._A36_bc80__testmultiplegenomes.RAST.CDS.3287 or Psychrobacter_sp._A36_bc80__testmultiplegenomes.RAST.CDS.3286.
- Oxidized ferredoxin + 2 L-glutamate <=> 2-Oxoglutarate + Reduced ferredoxin + L-glutamine in the cytosol. glu-L[c]:ferredoxin oxidoreductase (transaminating), encoded by Psychrobacter_sp._A36_bc80__testmultiplegenomes.RAST.CDS.2139 or Psychrobacter_sp._A36_bc80__testmultiplegenomes.RAST.CDS.2138.
- Coenzyme A + proton + L-malate <=> Acetyl-CoA + glyoxylate + Water in the cytosol. Glyoxylate synthase, reversible, encoded by Psychrobacter_sp._A36_bc80__testmultiplegenomes.RAST.CDS.1714 or Psychrobacter_sp._A36_bc80__testmultiplegenomes.RAST.CDS.1715 or Psychrobacter_sp._A36_bc80__testmultiplegenomes.RAST.CDS.1716.
- glyoxylate + Water + Nicotinamide adenine dinucleotide => 2 proton + Nicotinamide adenine dinucleotide - reduced + oxalate(2-) in the cytosol. Glyoxylate Oxidase, encoded by Psychrobacter_sp._A36_bc80__testmultiplegenomes.RAST.CDS.3119 or Psychrobacter_sp._A36_bc80__testmultiplegenomes.RAST.CDS.3120 or Psychrobacter_sp._A36_bc80__testmultiplegenomes.RAST.CDS.1768 or Psychrobacter_sp._A36_bc80__testmultiplegenomes.RAST.CDS.1071 or Psychrobacter_sp._A36_bc80__testmultiplegenomes.RAST.CDS.3121 or Psychrobacter_sp._A36_bc80__testmultiplegenomes.RAST.CDS.2877.
- glyoxylate + proton + Nicotinamide adenine dinucleotide phosphate - reduced => glycolate + Nicotinamide adenine dinucleotide phosphate in the cytosol. Glycolate Dehydrogenase (NADP) (EC 1.1.1.79), encoded by Psychrobacter_sp._A36_bc80__testmultiplegenomes.RAST.CDS.1120.
- 2-phosphonatoglycolate(3-) + Water => glycolate + hydrogenphosphate in the cytosol. Phosphoglycolate Phosphatase (EC 3.1.3.18), encoded by Psychrobacter_sp._A36_bc80__testmultiplegenomes.RAST.CDS.758 or Psychrobacter_sp._A36_bc80__testmultiplegenomes.RAST.CDS.443 or Psychrobacter_sp._A36_bc80__testmultiplegenomes.RAST.CDS.443 or Psychrobacter_sp._A36_bc80__testmultiplegenomes.RAST.CDS.190.

Genes: Psychrobacter_sp._A36_bc80__testmultiplegenomes.RAST.CDS.3287, Psychrobacter_sp._A36_bc80__testmultiplegenomes.RAST.CDS.3286, Psychrobacter_sp._A36_bc80__testmultiplegenomes.RAST.CDS.2139, Psychrobacter_sp._A36_bc80__testmultiplegenomes.RAST.CDS.2138, Psychrobacter_sp._A36_bc80__testmultiplegenomes.RAST.CDS.3119, Psychrobacter_sp._A36_bc80__testmultiplegenomes.RAST.CDS.3120, Psychrobacter_sp._A36_bc80__testmultiplegenomes.RAST.CDS.1768, Psychrobacter_sp._A36_bc80__testmultiplegenomes.RAST.CDS.1071, Psychrobacter_sp._A36_bc80__testmultiplegenomes.RAST.CDS.3121, Psychrobacter_sp._A36_bc80__testmultiplegenomes.RAST.CDS.2877, Psychrobacter_sp._A36_bc80__testmultiplegenomes.RAST.CDS.1714, Psychrobacter_sp._A36_bc80__testmultiplegenomes.RAST.CDS.1715, Psychrobacter_sp._A36_bc80__testmultiplegenomes.RAST.CDS.1716, Psychrobacter_sp._A36_bc80__testmultiplegenomes.RAST.CDS.1120, Psychrobacter_sp._A36_bc80__testmultiplegenomes.RAST.CDS.758, Psychrobacter_sp._A36_bc80__testmultiplegenomes.RAST.CDS.443, Psychrobacter_sp._A36_bc80__testmultiplegenomes.RAST.CDS.190